Path2Models BMID000000140219: Phosphonate and phosphinate metabolism
Organism: Klebsiella pneumoniae subsp. pneumoniae NTUH-K2044
8 reactions and 12 genes.
The model assigns no subsystems; reactions are grouped by the KEGG pathway of their KEGG reaction, so a group may be only a fragment of its pathway. Arrows are two-way because the pipeline did not curate directions.

reaction | equation | compartment | EC | gene rule | PMID
MNXR6705_i: Phosphonoacetate phosphonohydrolase | H2O + hydrogen phosphonatoacetate(2-) <=> H(+) + acetate + phosphate | intracellular | 3.11.1.2 | KP1_0368 | -
MNXR18463_i: acetyl-CoA:demethylphosphinothricin N-acetyltransferase | H(+) + CoA + N-acetyl demethylphosphinothricin <=> acetyl-CoA(4-) + demethyl-phosphinothricin | intracellular | 2.3.1.- | KP1_2978 or KP1_3797 | -
MNXR8053_i: (2-Aminoethyl)phosphonate:pyruvate aminotransferase | (2-aminoethyl)phosphonic acid zwitterion + pyruvate <=> L-alanine zwitterion + phosphonoacetaldehyde | intracellular | 2.6.1.37 | KP1_5436 | -
MNXR6727_i: 2-Phosphonoacetaldehyde phosphonohydrolase | H2O + phosphonoacetaldehyde <=> H(+) + acetaldehyde + phosphate | intracellular | 3.11.1.1 | KP1_5437 | -
MNXR61426_i: RXN0-6732.c | H(+) + methylphosphonate + ATP <=> alpha-D-ribose 1-methylphosphonate 5-triphosphate + adenine | intracellular | 2.7.8.37 | KP1_0359 or KP1_0363 or KP1_0364 or KP1_0365 | -
MNXR61427_i: RXN0-6733.c | 2 H(+) + diphosphate(3-) + alpha-D-ribose 1-methylphosphonate 5-phosphate <=> alpha-D-ribose 1-methylphosphonate 5-triphosphate + H2O | intracellular | 3.6.1.63 | KP1_0358 | -
R10204_i: alpha-D-Ribose 1-methylphosphonate 5-phosphate <=> alpha-D-Ribose-1,2-cyclic-phosphate-5-phosphate + Methane | alpha-D-ribose 1-methylphosphonate 5-phosphate <=> kegg_C20440 + methane | intracellular | 4.7.1.1 | KP1_0362 | -
R10205_i: alpha-D-Ribose-1,2-cyclic-phosphate-5-phosphate + H2O <=> D-Ribose 1,5-bisphosphate | kegg_C20440 + H2O <=> alpha-D-ribose 1,5-bisphosphate | intracellular | 3.1.4.55 | KP1_0356 | -

Genes: KP1_0368, KP1_5437, KP1_2978, KP1_3797, KP1_5436, KP1_0359, KP1_0363, KP1_0364, KP1_0365, KP1_0358, KP1_0362, KP1_0356